Pathway: Sphingolipid metabolism - Burkholderia humptydooensis 2002721687
KEGG pathway bul00600
Organism: Burkholderia humptydooensis 2002721687 (Prokaryotes > Bacteria > Betaproteobacteria > Burkholderia)
The steps and any description are KEGG's general ones. This genome's genes are matched to them by orthology.
Class: Metabolism > Lipid metabolism

Reactions:
- Sphingosine 1-phosphate => Ethanolamine phosphate. Sphingosine 1-phosphate <=> Ethanolamine phosphate + Hexadecenal (R06516, EC 4.1.2.27). Catalysed by sphinganine-1-phosphate aldolase: BW21_4504.
- Sphinganine 1-phosphate => Ethanolamine phosphate. Sphinganine 1-phosphate <=> Ethanolamine phosphate + Hexadecanal (R02464, EC 4.1.2.27). Catalysed by sphinganine-1-phosphate aldolase: BW21_4504.
- Gangliotriaosylceramide-II3 sulfate => Lactosylceramide sulfate. Gangliotriaosylceramide-II3 sulfate + H2O <=> Lactosylceramide sulfate + N-Acetyl-D-galactosamine (R12963, EC 3.2.1.52). Catalysed by hexosaminidase: chb (BW21_3400).
- Globoside => alpha-D-Galactosyl-(1->4)-beta-D-galactosyl-(1->4)-beta-D-glucosyl-(1<->1)-ceramide. alpha-D-Galactosyl-(1->4)-beta-D-galactosyl-(1->4)-beta-D-glucosyl-(1<->1)-ceramide + N-Acetyl-D-galactosamine <=> Globoside + H2O (R04184, EC 3.2.1.52). Catalysed by hexosaminidase: chb.
- N-Acetyl-D-galactosaminyl-(N-acetylneuraminyl)-D-galactosyl-D-glucosylceramide => GM3. N-Acetyl-D-galactosaminyl-(N-acetylneuraminyl)-D-galactosyl-D-glucosylceramide + H2O <=> GM3 + N-Acetyl-D-galactosamine (R04586, EC 3.2.1.52). Catalysed by hexosaminidase: chb.
- GA2 => Lactosylceramide. GA2 + H2O <=> Lactosylceramide + N-Acetyl-D-galactosamine (R03492, EC 3.2.1.52). Catalysed by hexosaminidase: chb.

Compounds on the reference map, across all species:
L-Serine; Palmitoyl-CoA; N-Acylsphingosine; Sphingosine; Ethanolamine phosphate; Sphingomyelin; Sphinganine; Sphinganine 1-phosphate; Glucosylceramide; Lactosylceramide; Psychosine; Galactosylceramide; 3-Dehydrosphinganine; Ceramide 1-phosphate; D-Glucosylsphingosine; Globoside; Lactosylceramide sulfate; Sphingosyl-phosphocholine; GM3; alpha-D-Galactosyl-(1->4)-beta-D-galactosyl-(1->4)-beta-D-glucosyl-(1<->1)-ceramide; N-Acetyl-D-galactosaminyl-(N-acetylneuraminyl)-D-galactosyl-D-glucosylceramide; D-Galactosyl-N-acetyl-D-galactosaminyl-(N-acetylneuraminyl)-D-galactosyl-D-glucosylceramide; Ceramide 2-aminoethylphosphonate; Ceramide phosphoethanolamine; Sphingosine 1-phosphate; Sulfatide; Digalactosylceramide; Digalactosylceramide sulfate; GM4; GA2; GA1; Dihydroceramide; Phytosphingosine; Phytoceramide; Gangliotriaosylceramide-II3 sulfate

Related pathways:
- Glycine, serine and threonine metabolism
